Borkfalkia_sp904373255_corn_gapFilled_adapted (ParkinsonLab/Chicken_microbiome): genome-scale metabolic model of an organism or community that the file does not name
File Borkfalkia_sp904373255_corn_gapFilled_adapted.xml in the GitHub repository ParkinsonLab/Chicken_microbiome.
Borkfalkia_sp904373255_corn_absorbed_2fibre_gapFilled

The model has 998 reactions, 937 metabolites and 209 genes. Metabolites by compartment: cytosol 806, extracellular space 127, periplasm 4.

Subsystems (reactions, genes):
- Reactions with no subsystem: 352, 35
- Exchange and demand reactions: 129, 0
- palmitate biosynthesis I (type I fatty acid synthase): 40, 4
- mycolate biosynthesis: 39, 3
- palmitate biosynthesis II (type II fatty acid synthase): 36, 4
- stearate biosynthesis II (bacteria and plants): 36, 4
- palmitoleate biosynthesis I (from (5Z)-dodec-5-enoate): 36, 4
- anteiso-branched-chain fatty acid biosynthesis: 34, 5
- odd iso-branched-chain fatty acid biosynthesis: 34, 5
- even iso-branched-chain fatty acid biosynthesis: 34, 5
- formaldehyde assimilation II (assimilatory RuMP Cycle): 33, 4
- fatty acid elongation -- saturated: 33, 3
- PWY-8279: 32, 4
- streptorubin B biosynthesis: 31, 3
- glycolysis III (from glucose): 30, 6
- glycolysis I (from glucose 6-phosphate): 30, 6
- glycolysis II (from fructose 6-phosphate): 30, 6
- (5Z)-dodecenoate biosynthesis I: 30, 3
- 8-amino-7-oxononanoate biosynthesis I: 30, 3
- gondoate biosynthesis (anaerobic): 30, 3
- oleate biosynthesis IV (anaerobic): 30, 3
- (5Z)-dodecenoate biosynthesis II: 30, 3
- stearate biosynthesis IV: 29, 4
- methylglyoxal degradation III: 26, 4
- cis-vaccenate biosynthesis: 25, 4
- Bifidobacterium shunt: 23, 4
- BIFIDOSHUNT2: 23, 4
- glycogen degradation I: 21, 5
- 1,3-propanediol biosynthesis (engineered): 20, 3
- pentose phosphate pathway (non-oxidative branch) II: 19, 3
- pyrimidine deoxyribonucleotides de novo biosynthesis I: 18, 20
- Calvin-Benson-Bassham cycle: 18, 3
- phenylethylamine degradation I: 18, 1
- L-tryptophan degradation VI (via tryptamine): 18, 1
- aromatic biogenic amine degradation (bacteria): 18, 1
- TYR-DEG-4HPAC: 18, 1
- L-isoleucine biosynthesis I (from threonine): 17, 4
- L-isoleucine biosynthesis III: 17, 4
- L-valine biosynthesis: 17, 4
- pyrimidine deoxyribonucleotides de novo biosynthesis II: 17, 2
- L-methionine biosynthesis I: 17, 4
- pyruvate fermentation to isobutanol (engineered): 16, 7
- pyrimidine deoxyribonucleotides de novo biosynthesis III: 16, 19
- alpha-tomatine degradation: 15, 1
- pyrimidine deoxyribonucleotides dephosphorylation: 15, 1
- tunicamycin biosynthesis: 15, 1
- heterolactic fermentation: 14, 7
- Dummy subsystem: 14, 1
- pentose phosphate pathway (non-oxidative branch): 13, 1
- LNT-DEGRADATION: 13, 5
- methylerythritol phosphate pathway I: 13, 6
- methylerythritol phosphate pathway II: 13, 7
- glycogen degradation II: 12, 4
- 8-amino-7-oxononanoate biosynthesis IV: 12, 2
- L-isoleucine biosynthesis II: 11, 4
- L-isoleucine biosynthesis IV: 11, 4
- L-arginine biosynthesis II (acetyl cycle): 11, 10
- pentose phosphate pathway (partial): 11, 1
- fatty acid biosynthesis initiation I: 11, 5
- adenine and adenosine salvage III: 10, 2
- adenine salvage: 10, 2
- guanine and guanosine salvage: 10, 2
- Entner-Doudoroff pathway III (semi-phosphorylative): 9, 2
- gluconeogenesis I: 9, 5
- L-arginine biosynthesis III (via N-acetyl-L-citrulline): 9, 8
- D-galactose degradation I (Leloir pathway): 9, 3
- pyrimidine deoxyribonucleosides degradation: 9, 1
- polyhydroxybutanoate biosynthesis: 9, 1
- ethylmalonyl-CoA pathway: 9, 1
- (R)- and (S)-3-hydroxybutanoate biosynthesis (engineered): 9, 1
- 4-oxopentanoate degradation: 9, 1
- PWY-8425: 9, 1
- tRNA charging: 9, 10
- L-lysine biosynthesis I: 8, 6
- L-lysine biosynthesis VI: 8, 6
- uracil degradation I (reductive): 8, 2
- thymine degradation: 8, 2
- N10-formyl-tetrahydrofolate biosynthesis: 8, 2
- iso-bile acids biosynthesis I: 8, 2
- bile acids 3-O-epimerization: 8, 2
- pyruvate fermentation to (R)-acetoin I: 7, 2
- pyruvate fermentation to (R)-acetoin II: 7, 2
- pyruvate fermentation to (S)-acetoin: 7, 2
- adenine and adenosine salvage I: 7, 2
- guanine and guanosine salvage II: 7, 1
- L-aspartate degradation I: 7, 1
- L-aspartate biosynthesis: 7, 1
- L-glutamate degradation II: 7, 1
- sulfolactate degradation III: 7, 1
- (R)-cysteate degradation: 7, 1
- TCA cycle VIII (Chlamydia): 7, 1
- L-lysine biosynthesis II: 7, 5
- S-(6-hydroxy-4-methylhexan-4-yl)-L-cysteinylglycine degradation: 7, 2
- NAD salvage pathway I (PNC VI cycle): 6, 3
- NAD de novo biosynthesis I (from aspartate): 6, 3
- L-isoleucine biosynthesis V: 6, 2
- UMP biosynthesis I: 6, 5
- L-arginine biosynthesis IV (archaebacteria): 6, 6
- UMP biosynthesis II: 6, 5
- UMP biosynthesis III: 6, 5
- L-lysine biosynthesis III: 6, 4
- L-cysteine biosynthesis III (from L-homocysteine): 6, 3
- tetrahydrofolate biosynthesis: 6, 1
- FOLATE-SYN-GS1: 6, 1
- CDP-6-deoxy-D-gulose biosynthesis: 6, 2
- L-histidine biosynthesis: 6, 4
- lactose degradation III: 6, 1
- bile acid 7alpha-dehydroxylation: 6, 2
- bile acid 7beta-dehydroxylation: 6, 2
- BAI-PWY: 6, 2
- acyl-[acyl-carrier protein] thioesterase pathway: 6, 1
- palmitoleate biosynthesis II (plants and bacteria): 6, 1
- bacterial bioluminescence: 6, 1
- mycobacterial sulfolipid biosynthesis: 6, 1
- pyrimidine deoxyribonucleotides biosynthesis from CTP: 5, 20
- adenosine ribonucleotides de novo biosynthesis: 5, 3
- UTP and CTP de novo biosynthesis: 5, 3
- ethanol degradation II: 5, 5
- dTDP-L-rhamnose biosynthesis: 5, 1
- glucose and glucose-1-phosphate degradation: 5, 1
- glycogen biosynthesis I (from ADP-D-Glucose): 5, 1
- sucrose degradation II (sucrose synthase): 5, 1
- sucrose degradation IV (sucrose phosphorylase): 5, 1
- GDP-glucose biosynthesis: 5, 1
- streptomycin biosynthesis: 5, 1
- starch biosynthesis: 5, 1
- UDP-alpha-D-glucose biosynthesis I: 5, 1
- glycogen biosynthesis III (from alpha-maltose 1-phosphate): 5, 1
- glucosylglycerol biosynthesis: 5, 1
- L-valine degradation II: 5, 5
- purine ribonucleosides degradation: 5, 2
- inosine 5'-phosphate degradation: 5, 2
- guanosine ribonucleotides de novo biosynthesis: 5, 2
- xanthine and xanthosine salvage: 5, 2
- D-arabinose degradation I: 5, 3
- L-rhamnose degradation I: 5, 3
- PWY-8427: 5, 2
- peptidoglycan maturation (meso-diaminopimelate containing): 5, 1
- poly(ribitol phosphate) wall teichoic acid biosynthesis I (B. subtilis): 4, 18
- poly(ribitol phosphate) wall teichoic acid biosynthesis II (S. aureus): 4, 18
- poly(3-O-beta-D-glucopyranosyl-N-acetylgalactosamine 1-phosphate) wall teichoic acid biosynthesis: 4, 18
- poly(glycerol phosphate) wall teichoic acid biosynthesis: 4, 18
- NAD salvage pathway II (PNC IV cycle): 4, 2
- adenine and adenosine salvage II: 4, 1
- (aminomethyl)phosphonate degradation: 4, 1
- glyphosate degradation III: 4, 1
- pyruvate fermentation to ethanol I: 4, 5
- L-ornithine biosynthesis I: 4, 4
- TCA cycle IV (2-oxoglutarate decarboxylase): 4, 4
- mycolyl-arabinogalactan-peptidoglycan complex biosynthesis: 4, 2
- L-homoserine biosynthesis: 4, 3
- THRBIOSYN-GS: 4, 3
- L-methionine degradation II: 4, 1
- dimethyl sulfide biosynthesis from methionine: 4, 1
- pyruvate fermentation to butanol I: 4, 3
- ethylene glycol biosynthesis (engineered): 4, 3
- erythritol biosynthesis I: 4, 3
- sedoheptulose bisphosphate bypass: 4, 1
- L-leucine biosynthesis: 4, 2
- pyridoxal 5'-phosphate biosynthesis I: 4, 3
- PWY-8440: 4, 1
- L-threonine degradation III (to methylglyoxal): 4, 1
- ISOBILE-BIOSYN: 4, 2
- superoxide radicals degradation: 3, 1
- pyruvate fermentation to ethanol II: 3, 6
- butanol and isobutanol biosynthesis (engineered): 3, 6
- UTP and CTP dephosphorylation II: 3, 19
- UTP and CTP dephosphorylation I: 3, 19
- molybdenum cofactor biosynthesis: 3, 21
- arsenate detoxification I: 3, 25
- EXC-STARCH-N27: 3, 18
- NAD de novo biosynthesis IV (anaerobic): 3, 2
- NAD de novo biosynthesis III: 3, 2
- acetate conversion to acetyl-CoA: 3, 1
- cis-genanyl-CoA degradation: 3, 1
- reductive glycine pathway of autotrophic CO2 fixation: 3, 1
- PWY-8328: 3, 1
- L-asparagine biosynthesis III (tRNA-dependent): 3, 3
- UDP-alpha-D-galactose biosynthesis: 3, 1
- dipicolinate biosynthesis: 3, 3
- L-homocysteine biosynthesis: 3, 1
- S-methyl-5-thio-alpha-D-ribose 1-phosphate degradation II: 3, 1
- S-methyl-5-thio-alpha-D-ribose 1-phosphate degradation III: 3, 1
- PEPTIDOGLYCANSYN-PWY2: 3, 2
- L-phenylalanine degradation II (anaerobic): 3, 1
- L-phenylalanine biosynthesis I: 3, 1
- L-phenylalanine degradation VI (Stickland reaction): 3, 1
- CMP-legionaminate biosynthesis I: 3, 2
- UDP-N-acetyl-D-glucosamine biosynthesis I: 3, 2
- 3-methylbutanol biosynthesis (engineered): 3, 5
- 2'-deoxy-alpha-D-ribose 1-phosphate degradation: 3, 2
- inosine-5'-phosphate biosynthesis I: 3, 2
- IMPSYN-HIGH-HCO3: 3, 2
- urea cycle: 3, 4
- L-alanine biosynthesis I: 3, 1
- L-isoleucine degradation I: 3, 1
- L-leucine degradation I: 3, 1
- L-leucine degradation IV (Stickland reaction): 3, 1
- L-valine degradation III (oxidative Stickland reaction): 3, 1
- PWY-8184: 3, 1
- L-leucine degradation V (oxidative Stickland reaction): 3, 1
- L-valine degradation I: 3, 1
- D-arabinose degradation II: 3, 1
- guanosine nucleotides degradation III: 3, 1
- adenine and adenosine salvage V: 3, 1
- salinosporamide A biosynthesis: 3, 1
- fluoroacetate and fluorothreonine biosynthesis: 3, 1
- purine deoxyribonucleosides degradation I: 3, 1
- adenosine nucleotides degradation II: 3, 1
- fucose degradation: 3, 3
- phosphopantothenate biosynthesis I: 3, 1
- cob(II)yrinate a,c-diamide biosynthesis II (late cobalt incorporation): 3, 2
- thiazole component of thiamine diphosphate biosynthesis II: 3, 2
- thiazole component of thiamine diphosphate biosynthesis I: 3, 2
- THIAZOLE-SYN-GS1: 3, 2
- L-ascorbate biosynthesis VI (engineered pathway): 3, 1
- PWY2B4Q-9: 2, 18
- arsenate detoxification III (mycothiol): 2, 22
- oleandomycin activation/inactivation: 2, 18
- arsenate detoxification II: 2, 22
- roxarsone degradation I: 2, 22
- PWY-8421: 2, 18
- PWY-8422: 2, 18
- PWY-8423: 2, 18
- PI-ABC-TRANS: 2, 22
- NAD salvage pathway III (to nicotinamide riboside): 2, 1
- polyphosphate metabolism: 2, 1
- NAD biosynthesis from 2-amino-3-carboxymuconate semialdehyde: 2, 1
- reductive monocarboxylic acid cycle: 2, 1
- (S)-lactate fermentation to propanoate, acetate and hydrogen: 2, 1
- L-carnitine degradation III: 2, 2
- L-malate degradation II: 2, 2
- L-asparagine biosynthesis I: 2, 3
- glutaminyl-tRNAgln biosynthesis via transamidation: 2, 3
- ectoine biosynthesis: 2, 2
- spermidine biosynthesis II: 2, 2
- norspermidine biosynthesis: 2, 2
- grixazone biosynthesis: 2, 2
- L-methionine biosynthesis IV: 2, 2
- platensimycin biosynthesis: 2, 2
- cremeomycin biosynthesis: 2, 2
- PWY-6559-2: 2, 2
- CMP phosphorylation: 2, 2
- peptidoglycan recycling I: 2, 2
- L-tyrosine degradation II: 2, 1
- 4-hydroxyphenylpyruvate biosynthesis: 2, 1
- L-tyrosine degradation IV (to 4-methylphenol): 2, 1
- L-tyrosine degradation V (Stickland reaction): 2, 1
- indole-3-acetate biosynthesis VI (bacteria): 2, 1
- L-tryptophan degradation IV (via indole-3-lactate): 2, 1
- L-tyrosine degradation I: 2, 1
- L-tyrosine biosynthesis I: 2, 1
- PWY-8017-2: 2, 1
- anthranilate degradation III (anaerobic): 2, 1
- anthranilate degradation II (aerobic): 2, 1
- 2-heptyl-3-hydroxy-4(1H)-quinolone biosynthesis: 2, 1
- 4-hydroxy-2(1H)-quinolone biosynthesis: 2, 1
- aurachin RE biosynthesis: 2, 1
- aurachin A, B, C and D biosynthesis: 2, 1
- ethanol degradation I: 2, 4
- acetylene degradation: 2, 4
- ethanolamine utilization: 2, 4
- L-tryptophan degradation V (side chain pathway): 2, 4
- pyruvate fermentation to ethanol III: 2, 4
- (S)-propane-1,2-diol degradation: 2, 4
- PRPP biosynthesis: 2, 2
- galactitol degradation: 2, 3
- lactose and galactose degradation I: 2, 3
- N-acetyl-D-galactosamine degradation: 2, 3
- D-galactosamine and N-acetyl-D-galactosamine degradation: 2, 3
- mevalonate pathway II (archaea): 2, 0
- mono-trans, poly-cis decaprenyl phosphate biosynthesis: 2, 0
- bisabolene biosynthesis (engineered): 2, 0
- isoprene biosynthesis II (engineered): 2, 0
- mevalonate pathway I: 2, 0
- L-arginine degradation IV (arginine decarboxylase/agmatine deiminase pathway): 2, 2
- putrescine biosynthesis II: 2, 2
- chorismate biosynthesis from 3-dehydroquinate: 2, 2
- pyrimidine ribonucleosides degradation: 2, 1
- fructose degradation: 2, 2
- pyrimidine deoxyribonucleosides salvage: 2, 1
- glycerol degradation III: 2, 2
- 1,2-propanediol biosynthesis from lactate (engineered): 2, 2
- adenosylcobalamin biosynthesis from adenosylcobinamide-GDP I: 2, 1
- adeninyl adenosylcobamide biosynthesis from adenosylcobinamide-GDP: 2, 1
- 2-methyladeninyl adenosylcobamide biosynthesis from adenosylcobinamide-GDP: 2, 1
- 5-methoxy-6-methylbenzimidazolyl adenosylcobamide biosynthesis from adenosylcobinamide-GDP: 2, 1
- 5-methoxybenzimidazolyl adenosylcobamide biosynthesis from adenosylcobinamide-GDP: 2, 1
- 5-methylbenzimidazolyl adenosylcobamide biosynthesis from adenosylcobinamide-GDP: 2, 1
- 5-hydroxybenzimidazolyl adenosylcobamide biosynthesis from adenosylcobinamide-GDP: 2, 1
- benzimidazolyl adenosylcobamide biosynthesis from adenosylcobinamide-GDP: 2, 1
- L-serine biosynthesis I: 2, 1
- biotin-carboxyl carrier protein assembly: 2, 2
- 3-hydroxypropanoate cycle: 2, 2
- glyoxylate assimilation: 2, 2
- candicidin biosynthesis: 2, 2
- L-alanine biosynthesis III: 2, 1
- molybdopterin biosynthesis: 2, 1
- [2Fe-2S] iron-sulfur cluster biosynthesis: 2, 1
- tRNA-uridine 2-thiolation and selenation (bacteria): 2, 1
- bis(guanylyl molybdopterin) cofactor sulfurylation: 2, 1
- cytidylyl molybdenum cofactor sulfurylation: 2, 1
- glycolate and glyoxylate degradation I: 1, 2
- pyruvate fermentation to acetoin III: 1, 2
- long chain fatty acid ester synthesis (engineered): 1, 2
- pyruvate decarboxylation to acetyl CoA: 1, 2
- ATP biosynthesis: 1, 18
- NA-F0F1ATPSYN: 1, 18
- methylgallate degradation: 1, 1
- protocatechuate degradation I (meta-cleavage pathway): 1, 1
- ammonia assimilation cycle III: 1, 2
- L-glutamine degradation I: 1, 2
- L-glutamate biosynthesis I: 1, 2
- oxalate degradation IV: 1, 1
- glyoxylate cycle: 1, 2
- partial TCA cycle (obligate autotrophs): 1, 2
- methylaspartate cycle: 1, 2
- TCA cycle V (2-oxoglutarate synthase): 1, 2
- TCA cycle VII (acetate-producers): 1, 2
- TCA cycle VI (Helicobacter): 1, 2
- TCA cycle I (prokaryotic): 1, 2
- glycine biosynthesis III: 1, 1
- L-alanine degradation I: 1, 1
- ansatrienin biosynthesis: 1, 1
- PWY-8072: 1, 1
- UDP-N-acetyl-D-galactosamine biosynthesis I: 1, 1
- teichuronic acid biosynthesis (B. subtilis 168): 1, 1
- L-asparagine biosynthesis II: 1, 1
- L-asparagine degradation I: 1, 1
- PWY-8402: 1, 1
- UDP-N-acetylmuramoyl-pentapeptide biosynthesis II (lysine-containing): 1, 1
- UDP-N-acetylmuramoyl-pentapeptide biosynthesis I (meso-diaminopimelate containing): 1, 1
- UDP-N-acetylmuramoyl-pentapeptide biosynthesis III (meso-diaminopimelate containing): 1, 1
- L-homophenylalanine biosynthesis: 1, 1
- jadomycin biosynthesis: 1, 2
- sucrose degradation III (sucrose invertase): 1, 1
- L-cysteine degradation III: 1, 1
- pyrimidine nucleobases salvage I: 1, 1
- 2-deoxy-D-ribose degradation I: 1, 1
- D-tagatose degradation: 1, 1
- 5-aminoimidazole ribonucleotide biosynthesis I: 1, 1
- 5-aminoimidazole ribonucleotide biosynthesis II: 1, 1
- L-citrulline degradation: 1, 2
- L-ornithine degradation II (Stickland reaction): 1, 2
- PWY-8187: 1, 2
- ARGDEGRAD-PWY2: 1, 2
- UDP-beta-L-arabinose biosynthesis I (from UDP-alpha-D-xylose): 1, 1
- formaldehyde assimilation I (serine pathway): 1, 1
- photorespiration II: 1, 1
- purine deoxyribonucleosides salvage: 1, 1
- 3-dehydroquinate biosynthesis I: 1, 2
- lactate biosynthesis (archaea): 1, 0
- CDP-4-dehydro-3,6-dideoxy-D-glucose biosynthesis: 1, 1
- phenylacetate degradation I (aerobic): 1, 1
- phenylacetate degradation II (anaerobic): 1, 1
- creatinine degradation II: 1, 1
- L-arginine degradation II (AST pathway): 1, 1
- adenosylcobinamide-GDP biosynthesis from cobyrinate a,c-diamide: 1, 1
- PYR-TO-BUT-NADPH: 1, 1
- sulfoacetaldehyde degradation I: 1, 2
- sulfolactate degradation II: 1, 2
- L-arabinose degradation I: 1, 1
- L-lyxose degradation: 1, 1
- L-ascorbate degradation I (bacterial, anaerobic): 1, 1
- L-ascorbate degradation II (bacterial, aerobic): 1, 1
- mycobactin biosynthesis: 1, 2
- mupirocin biosynthesis: 1, 2
- bryostatin biosynthesis: 1, 2
- pederin biosynthesis: 1, 2
- PWY-8438: 1, 2
- L-cysteine biosynthesis I: 1, 1
- pyrimidine deoxyribonucleotide phosphorylation: 1, 1
- tetrapyrrole biosynthesis I (from glutamate): 1, 1
- cob(II)yrinate a,c-diamide biosynthesis I (early cobalt insertion): 1, 1
- pyruvate to cytochrome bo oxidase electron transfer: 1, 1
- pyruvate to cytochrome bd oxidase electron transfer: 1, 1
- L-malate degradation I: 1, 1
- succinate fermentation to butanoate: 1, 1
- crotonyl-CoA/ethylmalonyl-CoA/hydroxybutyryl-CoA cycle (engineered): 1, 1

Biomass reaction Bacterial Gram-negative biomass reaction: 34.9229 H2O + 0.00394667 TPP + 40.1655 ATP + 0.00394667 NAD + 0.00394667 FAD + 0.00394667 CoA + 0.00394667 NADP + 0.249808 L-Glutamine + 0.249808 L-Glutamate + 0.228825 L-Aspartate + 0.487626 L-Alanine + 0.581554 Glycine + 0.203371 GTP + 0.32575 L-Lysine + 0.228825 L-Asparagine + 0.00729432 Sulfate + 0.136423 UTP + 0.126317 CTP + 0.145888 L-Methionine + 0.0539586 L-Tryptophan + 0.175865 L-Phenylalanine + 0.1309 L-Tyrosine + 0.0869334 L-Cysteine + 0.00394667 Tetrahydrofolate + 0.280785 L-Arginine + 0.427672 L-Leucine + 0.0246833 dATP + 0.00394667 Putrescine + 0.0899311 L-Histidine + 0.401692 L-Valine + 0.025486 dGTP + 0.275789 L-Isoleucine + 0.00394667 Heme + 0.00729432 Mn2+ + 0.00729432 Zn2+ + 0.209839 L-Proline + 0.00729432 Co2+ + 0.240815 L-Threonine + 0.00394667 Spermidine + 0.00729432 fe3 + 0.00394667 ACP + 0.00729432 Ca2+ + 0.00729432 Cu2+ + 0.00729432 Fe2+ + 0.00729432 K+ + 0.00729432 Cl- + 0.00729432 Mg + 0.204843 L-Serine + 0.0246833 TTP + 0.025486 dCTP + 0.00394667 GSH + 0.00394667 S-Adenosyl-L-methionine + 0.00394667 10-Formyltetrahydrofolate + 0.00394667 5-Methyltetrahydrofolate + 0.00394667 Pyridoxal phosphate + 0.00394667 Riboflavin + 0.00394667 Calomide + 0.00394667 Siroheme + 0.0104045 Phosphatidylglycerol dioctadecanoyl + 0.0104045 Stearoylcardiolipin (B. subtilis) + 0.0104045 Diisoheptadecanoylphosphatidylglycerol + 0.0104045 Isoheptadecanoylcardiolipin (B. subtilis) + 0.0104045 Dianteisoheptadecanoylphosphatidylglycerol + 0.0104045 Anteisoheptadecanoylcardiolipin (B. subtilis) + 0.0104045 phosphatidylethanolamine dioctadecanoyl + 0.0104045 Dianteisoheptadecanoylphosphatidylethanolamine + 0.0104045 Diisoheptadecanoylphosphatidylethanolamine + 0.0137989 core oligosaccharide lipid A + 0.0137989 Bactoprenyl diphosphate + 0.0137989 Peptidoglycan polymer (n subunits) => 40 H+ + 40 ADP + 39.9927 Phosphate + 0.731926 PPi + 0.00394667 Dimethylbenzimidazole + 0.0137989 Peptidoglycan polymer (n-1 subunits) + 0.00394667 apo-ACP + 0.00394667 Cobinamide + Biomass